One subsystem of 1262961.0 (lanl/friendlyNets), a genome-scale metabolic model of Ruminococcus sp. CAG:563: 66 reactions and 48 genes.
The model file names no subsystems; reactions are grouped by the subsystem or pathway that their identifiers have in BiGG, VMH, KEGG or MetaCyc, so a group may be only a fragment of its pathway.

- L-methionine R-oxide [extracellular space] + H2O [cytosol] + ATP [cytosol] → L-methionine R-oxide [cytosol] + ADP [cytosol] + Phosphate [cytosol] + H+ [cytosol]. L-methionine R-oxide transport via ABC system, encoded by CDA89137.1 and CDA89139.1.
- Pb [cytosol] + H2O [cytosol] + ATP [cytosol] → Pb [extracellular space] + ADP [cytosol] + Phosphate [cytosol] + H+ [cytosol]. Lead (Pb+2) ABC transporter, encoded by CDA91233.1 or CDA92444.1 or CDA91234.1.
- L-Proline [extracellular space] + Na+ [extracellular space] ⇌ L-Proline [cytosol] + Na+ [cytosol]. Na+/Proline-L symporter, encoded by CDA92150.1 or CDA90696.1.
- Cd2+ [cytosol] + H2O [cytosol] + ATP [cytosol] → Cd2+ [extracellular space] + ADP [cytosol] + Phosphate [cytosol] + H+ [cytosol]. Cadmium-translocating P-type ATPase (EC 3.6.3.3, 3.6.3.46, 3.A.3.-.-), encoded by CDA91233.1 or CDA92444.1 or CDA91234.1.
- D-Allose [extracellular space] + H2O [cytosol] + ATP [cytosol] → ADP [cytosol] + Phosphate [cytosol] + H+ [cytosol] + D-Allose [cytosol]. monosaccharide-transporting ATPase (EC 3.6.3.17, 7.5.2.i), encoded by CDA88738.1 or CDA88735.1 or CDA88739.1.
- H2O [cytosol] → H2O [extracellular space]. H2Ot5, encoded by CDA89194.1.
- L-Leucine [extracellular space] + H2O [cytosol] + ATP [cytosol] → L-Leucine [cytosol] + ADP [cytosol] + Phosphate [cytosol] + H+ [cytosol]. nonpolar-amino-acid-transporting ATPase (EC 3.6.3.22), encoded by CDA89352.1 or CDA91489.1 or CDA91490.1 or CDA91486.1 or CDA91488.1 or CDA91487.1.
- H+ [extracellular space] + K+ [extracellular space] ⇌ K+ [cytosol] + H+ [cytosol]. potassium irreversible transport via proton symporter (EC 2.A.37.-.-), encoded by CDA89275.1 or CDA89274.1.
- Phosphate [extracellular space] + H2O [cytosol] + ATP [cytosol] → ADP [cytosol] + 2 Phosphate [cytosol] + H+ [cytosol]. phosphate-transporting ATPase (EC 3.6.3.27, 3.A.1.7.-, 7.3.2.1), encoded by CDA88670.1 or CDA88860.1 or CDA88731.1 or CDA92614.1 or CDA92505.1.
- L-Methionine [extracellular space] + H2O [cytosol] + ATP [cytosol] → L-Methionine [cytosol] + ADP [cytosol] + Phosphate [cytosol] + H+ [cytosol]. nonpolar-amino-acid-transporting ATPase (EC 3.6.3.22), encoded by (CDA89137.1 and CDA89139.1) or CDA89138.1.
- Zn2+ [extracellular space] + H2O [cytosol] + ATP [cytosol] → Zn2+ [cytosol] + ADP [cytosol] + Phosphate [cytosol] + H+ [cytosol]. zinc transport via ABC system (EC 3.A.1.15.-, 7.2.2.s), encoded by CDA89737.1 or (CDA89739.1 and CDA89738.1).
- Melibiose [extracellular space] + H+ [extracellular space] ⇌ Melibiose [cytosol] + H+ [cytosol]. melibiose transport in via symport, encoded by CDA91484.1.
- Spermidine [extracellular space] + H2O [cytosol] + ATP [cytosol] → Spermidine [cytosol] + ADP [cytosol] + Phosphate [cytosol] + H+ [cytosol]. spermidine transport via ABC system (EC 3.6.3.31), encoded by CDA88650.1 or CDA88652.1 or CDA88651.1 or CDA88653.1.
- D-Methionine [extracellular space] + H2O [cytosol] + ATP [cytosol] → D-Methionine [cytosol] + ADP [cytosol] + Phosphate [cytosol] + H+ [cytosol]. D-methionine transport via ABC system (EC 7.4.2.j), encoded by CDA89137.1 and CDA89139.1.
- Putrescine [extracellular space] + H2O [cytosol] + ATP [cytosol] → Putrescine [cytosol] + ADP [cytosol] + Phosphate [cytosol] + H+ [cytosol]. putrescine transport via ABC system (EC 3.6.3.31), encoded by CDA88650.1 or CDA88652.1 or CDA88651.1 or CDA88653.1.
- Riboflavin [extracellular space] + H+ [extracellular space] ⇌ H+ [cytosol] + Riboflavin [cytosol]. riboflavin transport in via proton symport, encoded by CDA88965.1.
- Fe2+ [cytosol] ⇌ Fe2+ [extracellular space]. iron (II) transport via diffusion (extracellular to periplasm), encoded by CDA92481.1 or CDA89542.1.
- Maltose [extracellular space] + H2O [cytosol] + ATP [cytosol] → ADP [cytosol] + Phosphate [cytosol] + H+ [cytosol] + Maltose [cytosol]. Maltose-ABC transport (EC 3.6.3.18, 3.6.3.19, 3.A.1.1.-), encoded by CDA89669.1 or CDA89670.1.
- Formate [extracellular space] + H+ [extracellular space] ⇌ Formate [cytosol] + H+ [cytosol]. formate transport in via proton symport, encoded by CDA89026.1.
- H+ [cytosol] + Na+ [extracellular space] ⇌ H+ [extracellular space] + Na+ [cytosol]. Proton sodium antiport, encoded by CDA91889.1 or CDA89162.1 or CDA91889.1 or CDA89162.1.
- Co2+ [cytosol] ⇌ Co2+ [extracellular space]. cobalt (Co+2) transport via diffusion (extracellular to periplasm), encoded by CDA91223.1.
- Nitrate [cytosol] + 2 H+ [cytosol] + Ubiquinol-8 [cytosol] → Nitrite [cytosol] + H2O [cytosol] + 2 H+ [extracellular space] + Ubiquinone-8 [cytosol]. Nitrate reductase (Ubiquinol-8) (periplasm) (EC 1.7.99.4), encoded by CDA89231.1.
- Cytochrome-C-red [cytosol] + 3 H+ [extracellular space] + Nitrate [cytosol] ⇌ Cytochrome-C-ox [cytosol] + H2O [cytosol] + Nitrite [cytosol]. Nitrate reductase cytochrome-c type (2 protons translocated), encoded by CDA89231.1.
- L-Methionine S-oxide [extracellular space] + H2O [cytosol] + ATP [cytosol] → L-Methionine S-oxide [cytosol] + ADP [cytosol] + Phosphate [cytosol] + H+ [cytosol]. L-methionine S-oxide transport via ABC system, encoded by CDA89137.1 and CDA89139.1.
- Hg2+ [cytosol] + H2O [cytosol] + ATP [cytosol] → Hg2+ [extracellular space] + ADP [cytosol] + Phosphate [cytosol] + H+ [cytosol]. Mercury (Hg+2) ABC transporter (periplasm), encoded by CDA91233.1 or CDA92444.1 or CDA91234.1.
- Phosphate [extracellular space] + 3 Na+ [extracellular space] ⇌ Phosphate [cytosol] + 3 Na+ [cytosol]. phosphate transport in/out via three Na+ symporter (EC 2.A.58.-.-), encoded by CDA91418.1.
- L-Isoleucine [extracellular space] + H2O [cytosol] + ATP [cytosol] → ADP [cytosol] + Phosphate [cytosol] + H+ [cytosol] + L-Isoleucine [cytosol]. nonpolar-amino-acid-transporting ATPase (EC 3.6.3.22), encoded by CDA91487.1 or CDA91489.1 or CDA91490.1 or CDA91486.1 or CDA91488.1 or CDA89352.1.
- BIOT [extracellular space] + H2O [cytosol] + ATP [cytosol] → ADP [cytosol] + Phosphate [cytosol] + H+ [cytosol] + BIOT [cytosol]. Biotin ABC transporter, encoded by CDA90004.1.
- Uracil [extracellular space] + H+ [extracellular space] ⇌ H+ [cytosol] + Uracil [cytosol]. Uracil permease (EC 2.A.40.-.-), encoded by CDA92061.1.
- L-Glutamine [extracellular space] + H2O [cytosol] + ATP [cytosol] → ADP [cytosol] + Phosphate [cytosol] + L-Glutamine [cytosol] + H+ [cytosol]. ATP phosphohydrolase (polar-amino-acid-importing) (EC 3.6.3.21, 7.4.2.1), encoded by CDA88724.1 or CDA88723.1.
- L-Valine [extracellular space] + H2O [cytosol] + ATP [cytosol] → ADP [cytosol] + Phosphate [cytosol] + H+ [cytosol] + L-Valine [cytosol]. nonpolar-amino-acid-transporting ATPase (EC 3.6.3.22), encoded by CDA91487.1 or CDA91489.1 or CDA91490.1 or CDA91486.1 or CDA91488.1 or CDA89352.1.
- fe3 [extracellular space] + H2O [cytosol] + ATP [cytosol] → fe3 [cytosol] + ADP [cytosol] + Phosphate [cytosol] + H+ [cytosol]. ATP phosphohydrolase (ferric-ion-transporting) (EC 3.6.3.30, 7.2.2.e), no gene assigned.
- O2 [extracellular space] ⇌ O2 [cytosol]. O2 transport via diffusion, no gene assigned.
- CO2 [extracellular space] ⇌ CO2 [cytosol]. CO2 transporter via diffusion, no gene assigned.
- H+ [extracellular space] + Adenosine [extracellular space] → H+ [cytosol] + Adenosine [cytosol]. ADNt2r, no gene assigned.
- AMP [extracellular space] + H+ [extracellular space] → AMP [cytosol] + H+ [cytosol]. AMP transport in/out via proton symport, no gene assigned.
- CoA [extracellular space] → CoA [cytosol]. CoA transporter, no gene assigned.
- Ca2+ [extracellular space] + H+ [cytosol] → Ca2+ [cytosol] + H+ [extracellular space]. calcium transport in/out via proton antiporter (EC 2.A.19.-.-), no gene assigned.
- GTP [extracellular space] → GTP [cytosol]. GTP transport via diffusion (extracellular to periplasm), no gene assigned.
- 7-8-Diaminononanoate [cytosol] + H+ [cytosol] → H+ [extracellular space] + 7-8-Diaminononanoate [extracellular space]. Transport of 7,8-diaminononanoate, extracellular, no gene assigned.
- S-Adenosyl-L-methionine [extracellular space] + H+ [extracellular space] → S-Adenosyl-L-methionine [cytosol] + H+ [cytosol]. S-adenosylmethionine permease SAM3, no gene assigned.
- H+ [extracellular space] + Deoxyadenosine [extracellular space] → H+ [cytosol] + Deoxyadenosine [cytosol]. Transport of deoxyadenosine, extracellular, no gene assigned.
- NAD [cytosol] + 2.8 H+ [extracellular space] + 2-Demethylmenaquinol 8 [cytosol] → NADH [cytosol] + 3.8 H+ [cytosol] + 2-Demethylmenaquinone 8 [cytosol]. NADH dehydrogenase (demethylmenaquinone-8 & 2.8 protons) (EC 1.6.5.3), no gene assigned.
- H2O [cytosol] + ATP [cytosol] + Heme [extracellular space] → ADP [cytosol] + Phosphate [cytosol] + Heme [cytosol] + H+ [cytosol]. Heme transport via ABC system, no gene assigned.
- H+ [extracellular space] + Thiamin [extracellular space] → H+ [cytosol] + Thiamin [cytosol]. Thiamine transporter, no gene assigned.
- L-Lysine [extracellular space] + H+ [extracellular space] → L-Lysine [cytosol] + H+ [cytosol]. L-lysine transport in via proton symport (periplasm), no gene assigned.
- L-Tryptophan [extracellular space] + H+ [extracellular space] → L-Tryptophan [cytosol] + H+ [cytosol]. L-tryptophan transport in via proton symport (EC 2.A.3.1.-), no gene assigned.
- NADP [extracellular space] → NADP [cytosol]. NADP transporter, no gene assigned.
- Mn2+ [extracellular space] + H+ [extracellular space] → Mn2+ [cytosol] + H+ [cytosol]. manganese transport in via proton symport (EC 2.A.55.-.-), no gene assigned.
- H+ [extracellular space] + 8-Amino-7-oxononanoate [extracellular space] → H+ [cytosol] + 8-Amino-7-oxononanoate [cytosol]. Transport of 8-amino-7-oxononanoate, extracellular, no gene assigned.
- dATP [extracellular space] → dATP [cytosol]. Dinucleoside transport (dATP), no gene assigned.
- H+ [extracellular space] + Folate [extracellular space] → H+ [cytosol] + Folate [cytosol]. folate transport via proton simport, no gene assigned.
- 1,2-Diacyl-sn-glycerol dioctadecanoyl [extracellular space] → 1,2-Diacyl-sn-glycerol dioctadecanoyl [cytosol]. 1,2 diacylglycerol transport via flipping (periplasm to cytoplasm, n-C18:0), no gene assigned.
- H2O [cytosol] + ATP [cytosol] + GSH [extracellular space] → ADP [cytosol] + Phosphate [cytosol] + GSH [cytosol] + H+ [cytosol]. Reduced glutathione via ABC system (periplasm) (EC 7.4.2.i), no gene assigned.
- H2O [cytosol] + ATP [cytosol] + Glycerol [extracellular space] → ADP [cytosol] + Phosphate [cytosol] + H+ [cytosol] + Glycerol [cytosol]. TRANS-RXNAVI-26732, no gene assigned.
- H2O [cytosol] + ATP [cytosol] + Ciliatine [extracellular space] → Ciliatine [cytosol] + ADP [cytosol] + Phosphate [cytosol] + H+ [cytosol]. 2-Aminoethylphosphonate transport via ABC system, no gene assigned.
- H2O [cytosol] + ATP [cytosol] + Ala-Ala [extracellular space] → ADP [cytosol] + Phosphate [cytosol] + H+ [cytosol] + Ala-Ala [cytosol]. D-alanyl-D-alanine (DalaDala) transport via ABC system (periplasm) (EC 3.6.3.23), no gene assigned.
- H+ [cytosol] + 2 Cl- [extracellular space] → H+ [extracellular space] + 2 Cl- [cytosol]. Chloride/proton antiport, no gene assigned.
- H+ [cytosol] + fe3 [extracellular space] → H+ [extracellular space] + fe3 [cytosol]. TRANS-RXNBWI-115525, no gene assigned.
- Cu2+ [extracellular space] + H2O [cytosol] + ATP [cytosol] → Cu2+ [cytosol] + ADP [cytosol] + Phosphate [cytosol] + H+ [cytosol]. Copper transport via ABC system, encoded by CDA91233.1 or CDA92444.1 or CDA91234.1.
- H2O [cytosol] + ATP [cytosol] + Cu2+ [cytosol] → ADP [cytosol] + Phosphate [cytosol] + Cu2+ [extracellular space] + H+ [cytosol]. Copper-transporting ATPase (EC 3.6.3.-, 3.6.3.4, 3.A.3.-.-), encoded by CDA91233.1 or CDA92444.1 or CDA91234.1.
- Mg [cytosol] ⇌ Mg [extracellular space]. magnesium transport in/out via permease (no H+) (EC 1.A.35.-.-), encoded by CDA91223.1.
- H2O [cytosol] + ATP [cytosol] + Mg [extracellular space] → ADP [cytosol] + Phosphate [cytosol] + H+ [cytosol] + Mg [cytosol]. Mg2+-importing ATPase (EC 3.6.3.2, 7.2.2.m), no gene assigned.
- 2 H+ [cytosol] + Mg [extracellular space] → 2 H+ [extracellular space] + Mg [cytosol]. magnesium (Mg+2) transport in/out via proton antiport (periplasm), no gene assigned.
- cytochrome-aa-red [cytosol] + 0.5 O2 [cytosol] + 4 H+ [cytosol] → cytochrome-aa-ox [cytosol] + H2O [cytosol] + 2 H+ [extracellular space]. cytochrome-aa oxidase (2 protons translocated), no gene assigned.
- Menaquinol 8 [cytosol] + cytochrome-aa-ox [cytosol] → 2 H+ [extracellular space] + Menaquinone 8 [cytosol] + cytochrome-aa-red [cytosol]. cytochrome-aa reductase (menaquinol: 2 protons), no gene assigned.

Subsystem: Transport